One subsystem of EMBL GEMs Lactobacillus mindensis DSM 14500, a genome-scale metabolic model of Lactobacillus mindensis DSM 14500: 18 reactions and 15 genes.
The model file names no subsystems; reactions are grouped by the subsystem or pathway that their identifiers have in BiGG, VMH, KEGG or MetaCyc, so a group may be only a fragment of its pathway.

- 4-Aminobutanoate + 2-Oxoglutarate → L-Glutamate + Succinic semialdehyde in the cytosol. 4-aminobutyrate transaminase (EC 2.6.1.19), encoded by WP_057888417.1.
- Acetyl-CoA + L-Glutamate → N-Acetyl-L-glutamate + Coenzyme A + H+ in the cytosol. N-acetylglutamate synthase (EC 2.3.1.1), encoded by WP_057887203.1.
- N-Acetyl-L-glutamate + ATP → N-Acetyl-L-glutamyl 5-phosphate + ADP in the cytosol. Acetylglutamate kinase (EC 2.7.2.8), encoded by WP_057887204.1.
- N-Acetyl-L-glutamate 5-semialdehyde + Nicotinamide adenine dinucleotide phosphate + Phosphate ⇌ N-Acetyl-L-glutamyl 5-phosphate + H+ + Nicotinamide adenine dinucleotide phosphate - reduced in the cytosol. N-acetyl-g-glutamyl-phosphate reductase (EC 1.2.1.38), encoded by WP_057887202.1.
- N2-Acetyl-L-ornithine + 2-Oxoglutarate ⇌ N-Acetyl-L-glutamate 5-semialdehyde + L-Glutamate in the cytosol. Acetylornithine transaminase (EC 2.6.1.11), encoded by WP_057887205.1.
- N-Acetyl-L-glutamate 5-semialdehyde + H2O → Acetate + L-Glutamate 5-semialdehyde in the cytosol. N-acetylornithine deacetylase, no gene assigned.
- L-Glutamate 5-semialdehyde → 1-Pyrroline-5-carboxylate + H+ + H2O in the cytosol. L-glutamate 5-semialdehyde dehydratase (spontaneous), spontaneous (no gene).
- 1-Pyrroline-5-carboxylate + 2 H+ + Nicotinamide adenine dinucleotide phosphate - reduced → Nicotinamide adenine dinucleotide phosphate + L-Proline in the cytosol. Pyrroline-5-carboxylate reductase (EC 1.5.1.2), encoded by WP_057888386.1.
- 1-Pyrroline-5-carboxylate + 2 H+ + Nicotinamide adenine dinucleotide - reduced → Nicotinamide adenine dinucleotide + L-Proline in the cytosol. Pyrroline-5-carboxylate reductase(nadh) (EC 1.5.99.8), encoded by WP_057888386.1.
- ATP + L-Glutamate → ADP + L-Glutamate 5-phosphate in the cytosol. Glutamate 5-kinase (EC 2.7.2.11), encoded by WP_057887215.1.
- L-Glutamate 5-phosphate + H+ + Nicotinamide adenine dinucleotide phosphate - reduced → L-Glutamate 5-semialdehyde + Nicotinamide adenine dinucleotide phosphate + Phosphate in the cytosol. Glutamate-5-semialdehyde dehydrogenase (EC 1.2.1.41), encoded by WP_083477729.1.
- H2O + Nicotinamide adenine dinucleotide + Succinic semialdehyde → 2 H+ + Nicotinamide adenine dinucleotide - reduced + Succinate in the cytosol. Succinate-semialdehyde dehydrogenase (NAD) (EC 1.2.1.24), encoded by WP_057887832.1.
- H2O + Nicotinamide adenine dinucleotide phosphate + Succinic semialdehyde → 2 H+ + Nicotinamide adenine dinucleotide phosphate - reduced + Succinate in the cytosol. Succinate-semialdehyde dehydrogenase (NADP) (EC 1.2.1.79), encoded by WP_057887832.1.
- 2 ATP + L-Glutamine + H2O + Bicarbonate → 2 ADP + Carbamoyl phosphate + L-Glutamate + 2 H+ + Phosphate in the cytosol. Carbamoyl-phosphate synthase (glutamine-hydrolysing) (EC 6.3.5.5), encoded by WP_057887293.1 and WP_057887294.1.
- Carbamoyl phosphate + Ornithine ⇌ L-Citrulline + H+ + Phosphate in the cytosol. Ornithine carbamoyltransferase (EC 2.1.3.3), encoded by WP_057887693.1.
- L-Aspartate + ATP + L-Citrulline → AMP + N(omega)-(L-Arginino)succinate + H+ + Diphosphate in the cytosol. Argininosuccinate synthase (EC 6.3.4.5), encoded by WP_057888920.1.
- N(omega)-(L-Arginino)succinate ⇌ L-Arginine + Fumarate in the cytosol. Argininosuccinate lyase (EC 4.3.2.1), encoded by WP_057888921.1.
- H+ + Ornithine → CO2 + Putrescine in the cytosol. Ornithine Decarboxylase (EC 4.1.1.17), encoded by WP_057888004.1.

Genes: WP_057888417.1, WP_057887204.1, WP_057887203.1, WP_057887205.1, WP_057887202.1, WP_057888921.1, WP_057888920.1, WP_057887293.1, WP_057887294.1, WP_083477729.1, WP_057887215.1, WP_057887693.1, WP_057888004.1, WP_057888386.1, WP_057887832.1

Subsystem: Arginine and proline metabolism